One subsystem of AGORA2 Citrobacter freundii str ballerup 7851 39, a genome-scale metabolic model of Citrobacter freundii str ballerup 7851 39, version 2.01: 51 reactions and 44 genes.

- Aldophosphamide + H+ + NADH <-> Alcophosphamide + NAD+ in the cytosol. alcophosphamide:NAD+ oxidoreductase, encoded by CFB_RS21800 or WP_019076697.1 or CFB_RS04165 or WP_019076471.1 or CFB_RS08120 or WP_019078264.1 or CFB_RS19540.
- 1,4-Benzenedicarboxylic acid + H+ + NADH + O2 -> (3S,4R)-3,4-Dihydroxycyclohexa-1,5-diene-1,4-dicarboxylate + NAD+ in the cytosol. benzene-1,4-dicarboxylate, NADH:oxygen oxidoreductase, encoded by WP_019077398.1.
- H2O + NAD+ + o-Formylbenzoic acid <-> 2 H+ + NADH + Phthalate in the cytosol. 2-carboxybenzaldehyde dehydrogenase, encoded by WP_019078133.1 or CFB_RS20285.
- 2-Hydroxy-6-oxo-6-(2-carboxyphenyl)-hexa-2,4-dienoate + H2O <-> H+ + 2-Oxopent-4-enoate + Phthalate in the cytosol. 2-Hydroxy-6-oxo-6-(2-carboxyphenyl)-hexa-2,4-dienoate hydrolase, encoded by CFB_RS09595.
- 2-Hydroxy-6-oxo-(2-aminophenyl)-hexa-2,4-dienoate + H2O <-> anthranilate + H+ + 2-Oxopent-4-enoate in the cytosol. 2-Hydroxy-6-oxo-(2-aminophenyl)-hexa-2,4-dienoate benzoylhydrolase, encoded by CFB_RS09595.
- 2-Hydroxy-6-oxo-octa-2,4-dienoate + H2O <-> H+ + 2-Oxopent-4-enoate + Propionate in the cytosol. 2-Hydroxy-6-oxo-octa-2,4-dienoate acylhydrolase, encoded by CFB_RS09595.
- H+ + 2,3,5-Trichloro-cis,cis-muconate <-> Hydrochloric Acid + 2,5-Dichloro-carboxymethylenebut-2-en-4-olide in the cytosol. 2-chloro-2,5-dihydro-5-oxofuran-2-acetate lyase, encoded by WP_016154737.1.
- 3-Chloro-cis,cis-muconate + H+ <-> Hydrochloric Acid + 4-Carboxymethylenebut-2-en-4-olide in the cytosol. 3-Chloro-cis,cis-muconate cycloisomerisation, encoded by WP_016154737.1.
- Hydrochloric Acid + trans-2-Chlorodienelactone <-> 2,5-Dichloro-cis,cis-muconate + H+ in the cytosol. 2,5-Dichloro-cis,cis-muconate synthase, encoded by WP_016154737.1.
- Dichloromethane + H2O <-> 2 Hydrochloric Acid + formaldehyde in the cytosol. Dichloromethane chloride-lyase (chloride-hydrolysing), encoded by WP_019078435.1 or CFB_RS23730 or CFB_RS15465.
- formaldehyde + Mycothiol + NAD+ <-> H+ + NADH + S-Formylmycothiol in the cytosol. formaldehyde:NAD+ oxidoreductase (mycothiol-formylating), encoded by CFB_RS20285 or WP_019078133.1.
- Cyclohexylamine + H2O + O2 -> Cyclohexanone + Hydrogen peroxide + Ammonium in the cytosol. Cyclohexylamine:oxygen oxidoreductase (deaminating), encoded by CFB_RS12690 or WP_019077409.1.
- (1-Hydroxycyclohexan-1-yl)acetyl-CoA <-> Acetyl-CoA + Cyclohexanone + H+ in the cytosol. (1-Hydroxycyclohexan-1-yl)acetyl-CoA cyclohexanone-lyase, encoded by WP_016151976.1 or CFB_RS00535.
- 6-Oxohexanoate + H+ <-> Cyclohexan-1,2-dione + H2O in the cytosol. cyclohexane-1,2-dione acylhydrolase (decyclizing), encoded by CFB_RS10595.
- cis-2-Chlorodienelactone <-> trans-2-Chlorodienelactone in the cytosol. cis-2-Chloro-4-carboxymethylenebut-2-en-1,4-olide cis-trans-isomerase, encoded by CFB_RS10590 or WP_019077220.1.
- cis-3-Chloro-2-propene-1-ol + NAD+ <-> cis-3-Chloroallyl aldehyde + H+ + NADH in the cytosol. cis-3-Chloro-2-propene-1-ol:NAD+ oxidoreductase, encoded by CFB_RS21800 or CFB_RS04165 or WP_019076697.1 or WP_019076471.1 or CFB_RS08120 or WP_019078264.1 or CFB_RS19540.
- Cephalosporin C + H2O <-> Acetate + Deacetylcephalosporin C + H+ in the cytosol. Cephalosporin-C acetylhdrolase, encoded by WP_016155137.1.
- 3,4-Dichloroaniline + Malonyl-CoA <-> N-(3,4-Dichlorophenyl)-malonamate + CoA in the cytosol. Malonyl-CoA:3,4-dichloroaniline N-malonyltransferase, encoded by CFB_RS06965 or WP_019076803.1.
- 5,6-Dihydro-5-fluorouracil + H2O <-> alpha-Fluoro-beta-ureidopropionic acid + H+ in the cytosol. 5,6-dihydro-5-fluorouracil amidohydrolase, encoded by CFB_RS21070.
- 5-Deoxy-5-fluorocytidine + H2O + H+ <-> 5-Deoxy-5-fluorouridine + Ammonium in the cytosol. 5-deoxy-5-fluorocytidine aminohydrolase, encoded by CFB_RS01420.
- 5-Fluorodeoxyuridine + ATP <-> 5-Fluorodeoxyuridine monophosphate + ADP in the cytosol. ATP:5-fluorodeoxyuridine 5-phosphotransferase, encoded by WP_019077557.1.
- Fluoroacetaldehyde + L-threonine <-> 4-Fluoro-L-threonine + Acetaldehyde in the cytosol. fluoroacetaldehyde:L-threonine aldehydetransferase, encoded by WP_008785703.1.
- Fluoroacetaldehyde + H2O + NAD+ <-> Fluoroacetate + 2 H+ + NADH in the cytosol. fluoroacetaldehyde:NAD+ oxidoreductase, encoded by WP_019076628.1.
- 2-Fluoro-cis,cis-muconate + H+ <-> 5-Fluoromuconolactone in the cytosol. 5-fluoromuconolactone lyase (decyclizing), encoded by WP_016154737.1.
- 5-Fluorouridine + ATP <-> 5-Fluorouridine monophosphate + ADP in the cytosol. ATP:5-fluorouridine 5-phosphotransferase, encoded by CFB_RS14300 or WP_019077592.1.
- 5-Fluorouracil + H+ + 5-Phospho-alpha-D-ribose 1-diphosphate <-> 5-Fluorouridine monophosphate + Diphosphate in the cytosol. 5-fluorouridine monophosphate:diphosphate phospho-alpha-D-ribosyl-transferase, encoded by CFB_RS11460 or WP_005129677.1.
- ATP + Guanidinoethyl methyl phosphate <-> ADP + H+ + N-Phosphoguanidinoethyl methyl phosphate in the cytosol. ATP:guanidinoethyyl-methyl-phosphate phosphotransferase, encoded by CFB_RS12285.
- 3-Hydroxybenzaldehyde + H2O + NADP+ <-> 3-Hydroxybenzoate + 2 H+ + NADPH in the cytosol. 3-hydroxybenzaldehyde:NADP+ oxidoreductase, encoded by WP_016154379.1.
- 4-Hydroxybenzoylformate + H+ <-> 4-Hydroxybenzaldehyde (iJN746) + CO2 in the cytosol. 4-Hydroxybenzoylformate carboxy-lyase, encoded by CFB_RS08490.
- Chloral Hydrate + H+ + NADH -> Trichloroethanol + H2O + NAD+ in the cytosol. Trichloroethanol:NAD+ Oxidoreductase (EC 1.1.1.1), encoded by CFB_RS19540 or CFB_RS08120 or WP_019078264.1 or WP_019076471.1 or CFB_RS21800 or WP_019076697.1 or CFB_RS04165.
- 2-Hydroxy-4-hydroxymethyl-benzaldehyde + H2O + NAD+ <-> 4-Hydroxymethylsalicylate + 2 H+ + NADH in the cytosol. 4-Hydroxymethylsalicylaldehyde: NAD+ Oxidoreductase, encoded by WP_019078133.1 or CFB_RS20285.
- 1-Hydroxy-2-naphthaldehyde + H2O + NAD+ <-> 1-Hydroxy-2-naphthoate + 2 H+ + NADH in the cytosol. 1-Hydroxy-2-naphthaldehyde: NAD+ Oxidoreductase, encoded by WP_019078133.1 or CFB_RS20285.
- 6-Oxo-2-hydroxycyclohexane-1-carboxyl-CoA + H2O <-> 3-Hydroxypimelyl-CoA + H+ in the cytosol. 2-hydroxy-6-oxocyclohexane-1-carbonyl-CoA hydrolase (decyclizing), encoded by CFB_RS10680 or WP_016153722.1.
- 6-Ketoxycyclohex-1-ene-1-carboxyl-CoA + 2 H2O <-> 3-Hydroxypimelyl-CoA + H+ in the cytosol. 6-oxocyclohex-1-ene-1-carbonyl-CoA hydrolase (decyclizing), encoded by CFB_RS09595.
- 4-Hydroxy-5-phenyltetrahydro-1,3-oxazin-2-one + NAD+ <-> 5-Phenyl-1,3-oxazinane-2,4-dione + H+ + NADH in the cytosol. 4-hydroxy-5-phenyltetrahydro-1,3-oxazin-2-one:NAD+ oxidoreductase, encoded by CFB_RS19540 or CFB_RS08120 or WP_019078264.1 or WP_019076471.1 or CFB_RS21800 or WP_019076697.1 or CFB_RS04165.
- 3-Isopropylbut-3-enoyl-CoA + H2O <-> 3-Isopropylbut-3-enoic acid + CoA + 2 H+ in the cytosol. 3-Isopropylbut-3-enoyl-CoA thioesterase, encoded by CFB_RS10680 or WP_016153722.1.
- 4-Isopropenyl-2-ketocyclohexane-1-carboxyl-CoA + H2O <-> 3-Isopropenylpimelyl-CoA + H+ in the cytosol. 4-Isopropenyl-2-oxy-cyclohexanecarboxyl-CoA Hydrolase, encoded by CFB_RS09595.
- 2-Oxocyclohexane-1-carbonyl-CoA + H2O <-> 2 H+ + Pimeloyl-CoA in the cytosol. 2-Ketocyclohexane-1-carboxyl-CoA Hydrolase, encoded by WP_016153722.1 or CFB_RS10680.
- H2O + NADP+ + p-Formyltoluene <-> 2 H+ + NADPH + Toluate in the cytosol. p-Methylbenzaldehyde:NADP+ oxidoreductase, encoded by WP_016154379.1.
- ATP + Deoxy-5-methylcytidylate <-> 5-Methyldeoxycytidine diphosphate + ADP in the cytosol. ATP:5-methyldeoxycytidine-5-phosphate phosphotransferase, encoded by WP_005132114.1.
- H2O + 2-Hydroxy-3-methylbenzaldehyde + NAD+ <-> 3-Methylsalicylate + 2 H+ + NADH in the cytosol. 3-Methylsalicylaldehyde: NAD+ Oxidoreductase, encoded by CFB_RS20285 or WP_019078133.1.
- 1-Naphthaldehyde + H2O + NAD+ <-> alpha-Naphthoic acid + 2 H+ + NADH in the cytosol. 1-Naphthaldehyde: NAD+ Oxidoreductase, encoded by CFB_RS20285 or WP_019078133.1.
- 2-Naphthaldehyde + H2O + NAD+ <-> beta-Naphthoic acid + 2 H+ + NADH in the cytosol. 2-Naphthaldehyde: NAD+ Oxidoreductase, encoded by CFB_RS20285 or WP_019078133.1.
- 6-Oxo-2-hydroxy-7-(4-chlorophenyl)-3,8,8-trichloroocta-2E,4E,7E- trienoate + H2O <-> 2-(4-Chlorophenyl)-3,3-dichloropropenoate + H+ + 2-Hydroxy-3-chloropenta-2,4-dienoate in the cytosol. 6-Oxo-2-hydroxy-7-(4-chlorophenyl)-3,8,8-trichloroocta-2E,4E,7E-trienoate hydrolase, encoded by CFB_RS09595.
- H2O + Penicillin <-> H+ + Penicilloic acid in the cytosol. Penicillin hydrolase, encoded by CFB_RS21070.
- H2O + Penicillin G -> Benzylpenicilloic acid + H+ in the cytosol. Penicillin G Hydrolase, encoded by CFB_RS21070.
- 2-Phenyl-1,3-propanediol monocarbamate + NAD+ <-> 3-Carbamoyl-2-phenylpropionaldehyde + H+ + NADH in the cytosol. 2-phenyl-1,3-propanediol monocarbamate:NAD+ oxidoreductase, encoded by WP_019076471.1 or CFB_RS04165 or WP_019076697.1 or CFB_RS21800 or CFB_RS19540 or WP_019078264.1 or CFB_RS08120.
- Styrene oxide <-> phenylacetaldehyde in the cytosol. Styrene-oxide isomerase, encoded by WP_008785140.1.
- NAD+ + trans-3-Chloro-2-propene-1-ol <-> H+ + NADH + trans-3-Chloroallyl aldehyde in the cytosol. trans-3-Chloro-2-propene-1-ol:NAD+ oxidoreductase, encoded by CFB_RS08120 or WP_019078264.1 or CFB_RS19540 or CFB_RS21800 or CFB_RS04165 or WP_019076697.1 or WP_019076471.1.
- 6-Thioinosine 5-monophosphate + H2O + NAD+ <-> 6-Thioxanthine 5-monophosphate + H+ + NADH in the cytosol. 6-thioinosine 5-monophosphate:NAD+ oxidoreductase, encoded by WP_019077375.1.
- ATP + Viomycin <-> ADP + H+ + O-Phosphoviomycin in the cytosol. ATP:viomycin O-phosphotransferase, encoded by JMV71_RS21900 [WP_003826594.1] or CFB_RS17390.

Genes: CFB_RS21800, WP_019076697.1, CFB_RS04165, WP_019076471.1, CFB_RS08120, WP_019078264.1, CFB_RS19540, WP_019077398.1, WP_019078133.1, CFB_RS20285, WP_016154737.1, CFB_RS12690, WP_019077409.1, CFB_RS10595, CFB_RS10590, WP_019077220.1, WP_016155137.1, CFB_RS06965, WP_019076803.1, WP_019078435.1, CFB_RS23730, CFB_RS15465, CFB_RS21070, CFB_RS01420, WP_019077557.1, WP_008785703.1, WP_019076628.1, CFB_RS14300, WP_019077592.1, CFB_RS11460, WP_005129677.1, CFB_RS12285, WP_016154379.1, CFB_RS08490, WP_016151976.1, CFB_RS00535, CFB_RS09595, CFB_RS10680, WP_016153722.1, WP_005132114.1, WP_008785140.1, WP_019077375.1, JMV71_RS21900, CFB_RS17390

Subsystem: Xenobiotics metabolism